Phosphonate and phosphinate metabolism in Pseudomonas aeruginosa
Subsystem of Pseudomonas_aeruginosa_F34365_SEED_model (liaochen1988/Source_code_for_Pseudomonas_Metabolomics_Paper), a genome-scale metabolic model of Pseudomonas aeruginosa. It holds 3 reactions and 4 genes.
The model file names no subsystems; reactions are grouped by the subsystem or pathway that their identifiers have in BiGG, VMH, KEGG or MetaCyc, so a group may be only a fragment of its pathway.

- CTP + Ciliatine <=> PPi + H+ + CMPciliatine in the cytosol_0. CTP:ethanolamine-phosphate cytidylyltransferase (EC 2.7.7.14), encoded by fig|287.6616.peg.5400 or fig|287.6616.peg.957.
- Pyruvate + Ciliatine <=> L-Alanine + Phosphonoacetaldehyde in the cytosol_0. (2-Aminoethyl)phosphonate:pyruvate aminotransferase (EC 2.6.1.37), encoded by fig|287.6616.peg.3981.
- H2O + Phosphonoacetaldehyde => Phosphate + H+ + Acetaldehyde in the cytosol_0. 2-Phosphonoacetaldehyde phosphonohydrolase (EC 3.11.1.1), encoded by fig|287.6616.peg.3980.